One subsystem of Path2Models BMID000000142489, a genome-scale metabolic model of Eubacterium siraeum V10Sc8a: 1 reaction and 3 genes.
The model assigns no subsystems; reactions are grouped by the KEGG pathway of their KEGG reaction, so a group may be only a fragment of its pathway. Arrows are two-way because the pipeline did not curate directions.

1. beta-D-Glucosyl-2-coumarinate glucohydrolase, EC 3.2.1.21
   H2O + cis-beta-D-glucosyl-2-hydroxycinnamate <-> cis-2-coumarate + D-glucopyranose  (intracellular)
   Genes: ES1_09710 or ES1_10160 or ES1_20860

Subsystem: Phenylpropanoid biosynthesis